One subsystem of Path2Models BMID000000140238, a genome-scale metabolic model of Edwardsiella ictaluri (strain 93-146): 1 reaction and 4 genes.
The model assigns no subsystems; reactions are grouped by the KEGG pathway of their KEGG reaction, so a group may be only a fragment of its pathway. Arrows are two-way because the pipeline did not curate directions.

reaction | equation | compartment | EC | gene rule | PMID
Acetyl-CoA:carbon-dioxide ligase (ADP-forming) | H(+) + malonyl-CoA(5-) + ADP + phosphate <-> acetyl-CoA(4-) + ATP + bicarbonate | intracellular | 6.4.1.2 | NT01EI_0855 or NT01EI_2718 or NT01EI_3500 or NT01EI_3501 | -

Genes: NT01EI_0855, NT01EI_2718, NT01EI_3500, NT01EI_3501

Subsystem: Aflatoxin biosynthesis